One subsystem of Clostridium_pasteurianum_BC1_SEED_model (Waschina/gapseqEval), a genome-scale metabolic model of Clostridium pasteurianum BC1: 4 reactions and 6 genes.
The model file names no subsystems; reactions are grouped by the subsystem or pathway that their identifiers have in BiGG, VMH, KEGG or MetaCyc, so a group may be only a fragment of its pathway.

1. beta alanyl CoA ammonia lyase acryloyl CoA forming, EC 4.3.1.6
   beta-Alanyl-CoA <-> NH3 + Acrylyl-CoA  (cytosol_0)
   Genes: fig|86416.3.peg.3420

2. L aspartate 1 carboxy lyase beta alanine forming, EC 4.1.1.11, 4.1.1.15
   L-Aspartate + H+ -> CO2 + beta-Alanine  (cytosol_0)
   Genes: fig|86416.3.peg.3977 or fig|86416.3.peg.587 or fig|86416.3.peg.3043

3. 3 aminopropanal NAD plus oxidoreductase, EC 1.2.1.-, 1.2.1.19, 1.2.1.3
   NADH + 2 H+ + beta-Alanine <-> H2O + NAD + 3-Aminopropanal  (cytosol_0)
   Genes: fig|86416.3.peg.2114

4. Pantoate beta alanine ligase AMP forming, EC 6.3.2.1
   ATP + beta-Alanine + Pantoate -> PPi + AMP + 2 H+ + PAN  (cytosol_0)
   Genes: fig|86416.3.peg.3976

Genes: fig|86416.3.peg.3420, fig|86416.3.peg.3977, fig|86416.3.peg.587, fig|86416.3.peg.3043, fig|86416.3.peg.2114, fig|86416.3.peg.3976

Subsystem: beta-Alanine metabolism